Published model iMM904: Glycerolipid metabolism
Organism: Saccharomyces cerevisiae S288C
8 reactions and 13 genes.
The model file names no subsystems; reactions are grouped by the subsystem or pathway that their identifiers have in BiGG, VMH, KEGG or MetaCyc, so a group may be only a fragment of its pathway.

reaction | equation | compartment | EC | gene rule | PMID
ALCD19y: alcohol dehydrogenase glycerol NADP | D Glyceraldehyde + H + Nicotinamide adenine dinucleotide phosphate reduced → Glycerol + NADP+ | cytosol | 1.1.1.2, 1.1.1.21, 1.1.1.372 | GRE3 [YHR104W] or YPR1 [YDR368W] | -
GLYCDy: Glycerol dehydrogenase NADP dependent | Glycerol + NADP+ → Dihydroxyacetone + H + Nicotinamide adenine dinucleotide phosphate reduced | cytosol | 1.1.1.156 | GCY1 [YOR120W] | -
DHAK: dihydroxyacetone kinase | ATP + Dihydroxyacetone → ADP + Dihydroxyacetone phosphate + H | cytosol | 2.7.1.29 | DAK1 [YML070W] or DAK2 [YFL053W] | -
G3PD1irm: glycerol 3 phosphate dehydrogenase NAD mitochondrial | Dihydroxyacetone phosphate + H + Nicotinamide adenine dinucleotide reduced → Glycerol 3 phosphate + NAD+ | mitochondria | 1.1.1.8, 1.1.1.94 | GPD2 [YOL059W] | -
G3PDm: glycerol 3 phosphate dehydrogenase FAD mitochondrial | FAD + Glycerol 3 phosphate → Dihydroxyacetone phosphate + FADH2 | mitochondria | 1.1.5.3, 1.1.99.5 | GUT2 [YIL155C] | -
PCDAGAT: phosphatidylcholine diacylglycerol acyltransferase | 1 2 Diacylglycerol yeast specific + Phosphatidylcholine yeast specific → 1 Acyl sn glycerol 3 phosphocholine yeast specific + triglyceride yeast specific | cytosol | - | LRO1 [YNR008W] | -
TAGL_SC: Triacylglycerol lipase yeast specific | H2O + 0.01 triglyceride yeast specific → 0.01 1 2 Diacylglycerol yeast specific + 0.02 Decanoate n C100 + 0.06 Dodecanoate n C120 + H + 0.27 Hexadecanoate n C160 + 0.17 Hexadecenoate n C161 + 0.05 octadecanoate n C180 + 0.24 octadecenoate n C181 + 0.09 octadecadienoate n C182 + 0.1 tetradecanoate n C140 | cytosol | - | TGL2 [YDR058C] or TGL3 [YMR313C] | -
TRIGS_SC: triglycerol synthesis | 0.01 1 2 Diacylglycerol yeast specific + 0.02 Decanoyl CoA n C100CoA + 0.06 Dodecanoyl CoA n C120CoA + 0.17 Hexadecenoyl CoA n C161CoA + 0.09 Octadecynoyl CoA n C182CoA + 0.24 Octadecenoyl CoA n C181CoA + 0.27 Palmitoyl CoA n C160CoA + 0.05 Stearoyl CoA n C180CoA + 0.1 Tetradecanoyl CoA n C140CoA → CoA + 0.01 triglyceride yeast specific | cytosol | - | DGA1 [YOR245C] or ARE1 [YCR048W] or ARE2 [YNR019W] | -